Cardiolipin Biosynthesis CL(18:1(11Z)/18:1(11Z)/22:5(7Z,10Z,13Z,16Z,19Z)/18:2(9Z,12Z)) (SMP0028591, PW029468)

Organism: Homo sapiens
Category: Metabolic

Reactions:
1. NADH + Dihydroxyacetone phosphate + Hydrogen Ion => NAD + Glycerol 3-phosphate; catalysed by Glycerol-3-phosphate dehydrogenase [NAD(+)], cytoplasmic (GPD1)
2. Glycerol 3-phosphate + cis-Vaccenoyl-CoA => Coenzyme A + LPA(18:1(11Z)/0:0); catalysed by Glycerol-3-phosphate acyltransferase 1, mitochondrial (GPAM)
3. LPA(18:1(11Z)/0:0) + cis-Vaccenoyl-CoA => Coenzyme A + PA(18:1(11Z)/18:1(11Z)); catalysed by 1-acyl-sn-glycerol-3-phosphate acyltransferase epsilon (AGPAT5)
4. Cytidine triphosphate + PA(18:1(11Z)/18:1(11Z)) => Pyrophosphate + CDP-DG(18:1(11Z)/18:1(11Z)); catalysed by Phosphatidate cytidylyltransferase 2 (CDS2); EC 2.7.7.41
5. CDP-DG(18:1(11Z)/18:1(11Z)) + Glycerol 3-phosphate => Cytidine monophosphate + PGP(18:1(11Z)/18:1(11Z)); catalysed by CDP-diacylglycerol--glycerol-3-phosphate 3-phosphatidyltransferase, mitochondrial (PGS1); EC 2.7.8.5
6. Water + PGP(18:1(11Z)/18:1(11Z)) => Phosphate + PG(18:1(11Z)/18:1(11Z)); catalysed by Phosphatidylglycerophosphatase and protein-tyrosine phosphatase 1 (PTPMT1)
7. CDP-DG(22:5(7Z,10Z,13Z,16Z,19Z)/18:2(9Z,12Z)) + PG(18:1(11Z)/18:1(11Z)) => Cytidine monophosphate + CL(18:1(11Z)/18:1(11Z)/22:5(7Z,10Z,13Z,16Z,19Z)/18:2(9Z,12Z)); catalysed by Cardiolipin synthase (CRLS1)

Linked pathways:
Glycolysis via Dihydroxyacetone phosphate

Proteins:
Phosphatidate cytidylyltransferase 2 (CDS2, O95674); Cardiolipin synthase (CRLS1, Q9UJA2); CDP-diacylglycerol--glycerol-3-phosphate 3-phosphatidyltransferase, mitochondrial (PGS1, Q32NB8); Glycerol-3-phosphate acyltransferase 1, mitochondrial (GPAM, Q9HCL2); Glycerol-3-phosphate dehydrogenase [NAD(+)], cytoplasmic (GPD1, P21695); Phosphatidylglycerophosphatase and protein-tyrosine phosphatase 1 (PTPMT1, Q8WUK0); 1-acyl-sn-glycerol-3-phosphate acyltransferase epsilon (AGPAT5, Q9NUQ2)

Metabolites:
CDP-DG(18:1(11Z)/18:1(11Z)); CDP-DG(22:5(7Z,10Z,13Z,16Z,19Z)/18:2(9Z,12Z)); CL(18:1(11Z)/18:1(11Z)/22:5(7Z,10Z,13Z,16Z,19Z)/18:2(9Z,12Z)); Coenzyme A; Cytidine monophosphate; Cytidine triphosphate; Dihydroxyacetone phosphate; Glycerol 3-phosphate; Hydrogen Ion; LPA(18:1(11Z)/0:0); NAD; NADH; PA(18:1(11Z)/18:1(11Z)); PG(18:1(11Z)/18:1(11Z)); PGP(18:1(11Z)/18:1(11Z)); Phosphate; Pyrophosphate; Water; cis-Vaccenoyl-CoA

Description:
Cardiolipin (CL) is an important component of the inner mitochondrial membrane where it constitutes about 20% of the total lipid composition. It is essential for the optimal function of numerous enzymes that are involved in mitochondrial energy metabolism. (Wikipedia) Cardiolipin biosynthesis occurs mainly in the mitochondria, but there also exists an alternative synthesis route for CDP-diacylglycerol that takes place in the endoplasmic reticulum. This second route may supplement this pathway. All membrane-localized enzymes are coloured dark green in the image. First, dihydroxyacetone phosphate (or glycerone phosphate) from glycolysis is used by the cytosolic enzyme glycerol-3-phosphate dehydrogenase [NAD(+)] to synthesize sn-glycerol 3-phosphate. Second, the mitochondrial outer membrane enzyme glycerol-3-phosphate acyltransferase esterifies an acyl-group to the sn-1 position of sn-glycerol 3-phosphate to form 1-acyl-sn-glycerol 3-phosphate (lysophosphatidic acid or LPA). Third, the enzyme 1-acyl-sn-glycerol-3-phosphate acyltransferase converts LPA into phosphatidic acid (PA or 1,2-diacyl-sn-glycerol 3-phosphate) by esterifying an acyl-group to the sn-2 position of the glycerol backbone. PA is then transferred to the inner mitochondrial membrane to continue cardiolipin synthesis. Fourth, magnesium-dependent phosphatidate cytidylyltransferase catalyzes the conversion of PA into CDP-diacylglycerol. Fifth, CDP-diacylglycerol--glycerol-3-phosphate 3-phosphatidyltransferase synthesizes phosphatidylglycerophosphate (PGP). Sixth, phosphatidylglycerophosphatase and protein-tyrosine phosphatase dephosphorylates PGP to form phosphatidylglycerol (PG). Last, cardiolipin synthase catalyzes the synthesis of cardiolipin by transferring a phosphatidyl group from a second CDP-diacylglycerol to PG. It requires a divalent metal cation cofactor.

References:
PMID 16678169, PMID 21173190, PMID 22409430, PMID 18238778, PMID 16460752, PMID 24549054, PMID 7772607, PMID 14702039, PMID 17974005